Reactions with no subsystem in Veillonella montpellierensis DSM 17217
Subsystem of EMBL GEMs Veillonella montpellierensis DSM 17217, a genome-scale metabolic model of Veillonella montpellierensis DSM 17217. It holds 13 reactions and 8 genes.

reaction | equation | compartment | EC | gene rule | PMID
DAPNH4T: LL-diaminopimelate aminotransferase | LL-2,6-Diaminoheptanedioate + 2-Oxoglutarate → L-Glutamate + H+ + H2O + 2,3,4,5-Tetrahydrodipicolinate | cytosol | 2.6.1.83 | WP_028257748.1 | -
Growth: Biomass reaction | 0.000215957 10-Formyltetrahydrofolate + 0.497466 L-Alanine + 0.000215957 S-Adenosyl-L-methionine + 0.286451 L-Arginine + 0.233442 L-Asparagine + 0.233442 L-Aspartate + 52.4155 ATP + 0.00504062 Calcium + 0.00504062 Chloride + 0.000557809 CoA + 9.68419e-05 Co2+ + 0.129292 CTP + 0.000686609 Cu2+ + 0.0886878 L-Cysteine + 0.0253397 DATP + 0.0261638 DCTP + 0.0261638 DGTP + 0.0253397 DTTP + 0.000215957 FAD + 0.00650293 Fe2+ + 0.00756142 Fe3+ + 0.254849 L-Glutamine + 0.254849 L-Glutamate + 0.59329 Glycine + 0.208303 GTP + 47.0666 H2O + 0.0917461 L-Histidine + 0.281354 L-Isoleucine + 0.189029 Potassium + 0.436303 L-Leucine + 0.332324 L-Lysine + 0.148832 L-Methionine + 0.00840103 Magnesium + 0.000215957 5,10-Methylenetetrahydrofolate + 0.000669178 Mn2+ + 9.68419e-05 Menaquinol 8 + 0.00177318 NAD+ + 0.000432883 NADP+ + 0.179414 L-Phenylalanine + 0.214074 L-Proline + 0.000215957 Pyridoxal 5'-phosphate + 0.000215957 Riboflavin + 0.208977 L-Serine + 0.004201 Sulfate + 0.000215957 5,6,7,8-Tetrahydrofolate + 0.000215957 Thiamine diphosphate + 0.245675 L-Threonine + 0.0550478 L-Tryptophan + 0.133541 L-Tyrosine + 0.0968419 Undecaprenyl-diphospho-N-acetylmuramoyl-(N-acetylglucosamine)-L-ala-D-glu-meso-2,6-diaminopimeloyl-D-ala-D-ala + 0.139553 UTP + 0.409798 L-Valine + 0.000330231 Zinc → 52.2462 ADP + 52.2462 H+ + 52.242 Phosphate + 0.749462 Diphosphate | cytosol | - | - | -
ICH: IMP cyclohydrolase | 5-Formamido-1-(5-phospho-D-ribosyl)imidazole-4-carboxamide → H2O + IMP | cytosol | 3.5.4.10 | WP_028257801.1 | -
KARA1i: Acetohydroxy acid isomeroreductase | (S)-2-Acetolactate + H+ + NADPH → (R)-2,3-Dihydroxy-3-methylbutanoate + NADP+ | cytosol | 1.1.1.86 | WP_028258226.1 | -
KAT4: 3-ketoacyl-CoA thiolase | 3-Oxodecanoyl-CoA + CoA → Acetyl-CoA + Octanoyl-CoA (n-C8:0CoA) | cytosol | 2.3.1.9 | - | -
POR_2: Pyruvate synthase | CoA + Pyruvate + Ferredoxin (oxidized form 4:2) ⇌ Acetyl-CoA + CO2 + H+ + Ferredoxin (reduced form 4:2) | cytosol | - | WP_028257784.1 | -
FRNDPR2r_1: Ferredoxin : nadp reductase | H+ + NADH + 2 NADP+ + Ferredoxin (reduced form 4:2) → NAD+ + 2 NADPH + Ferredoxin (oxidized form 4:2) | cytosol | - | WP_028258075.1 | -
PGK_1: Phosphoglycerate kinase | 3-Phospho-D-glyceroyl phosphate + ADP ⇌ 3-Phospho-D-glycerate + ATP | cytosol | - | WP_028257314.1 | -
PGM_1: Phosphoglycerate mutase | 3-Phospho-D-glycerate ⇌ D-Glycerate 2-phosphate | cytosol | 5.4.2.12 | WP_028257316.1 | -
SCYSSL_1: SCYSSL | 2 Reduced glutathione + S-Sulfo-L-cysteine ⇌ L-Cysteine + Oxidized glutathione + H+ + Sulfite | cytosol | - | - | -
CYSTGL_1: Cystathionine g lyase | H2O + L Cystathionine → 2-Oxobutanoate + L-Cysteine + Ammonium | cytosol | - | WP_028258065.1 | -
CYSTL_1: Cystathionine b lyase | H2O + L Cystathionine → L-Homocysteine + Ammonium + Pyruvate | cytosol | - | WP_028258065.1 | -
CYSTS_2: Cystathionine b synthase | L-Homocysteine + L-Serine → H2O + L Cystathionine | cytosol | - | - | -